One subsystem of pputida_growth_product_cost (HamedRst/GEM-engine), a genome-scale metabolic model of Pseudomonas putida KT2440: 6 reactions and 6 genes.
The model file names no subsystems; reactions are grouped by the subsystem or pathway that their identifiers have in BiGG, VMH, KEGG or MetaCyc, so a group may be only a fragment of its pathway.

1. ADPribose diphosphatase, EC 3.6.1.13
   ADP-D-ribose(2-) + H2O -> adenosine 5'-monophosphate(2-) + 2 hydron + D-ribofuranose 5-phosphate(2-)  (cytosol)
   Genes: nudF [PP_4919] or nudE [PP_0260]

2. 5-Methylcytosine aminohydrolase, EC 3.5.2.3
   5-methylcytosine + H2O + hydron -> ammonium + thymine  (cytosol)
   Genes: codA [PP_3189]

3. Nucleoside triphosphate pyrophosphorylase (xtp), EC 3.6.1.19
   H2O + XTP(4-) -> hydron + diphosphate(3-) + 5'-xanthylate(2-)  (cytosol)
   Genes: rdgB [PP_5100]

4. Nucleoside triphosphate pyrophosphorylase (gtp)
   GTP(4-) + H2O -> guanosine 5'-monophosphate(2-) + hydron + diphosphate(3-)  (cytosol)
   Genes: mazG [PP_1657]

5. Nucleoside triphosphate pyrophosphorylase (itp), EC 3.6.1.19
   H2O + ITP(4-) -> hydron + IMP(2-) + diphosphate(3-)  (cytosol)
   Genes: rdgB [PP_5100]

6. pyridoxamine kinase, EC 2.7.1.35
   ATP(4-) + pyridoxaminium(1+) -> ADP(3-) + hydron + pyridoxamine 5'-phosphate(1-)  (cytosol)
   Genes: pdxY [PP_5357]

Subsystem: Nucleotide Metabolism